Pentose phosphate pathway in Anaerofustis stercorihominis DSM 17244
Subsystem of AGORA 1.03 Anaerofustis stercorihominis DSM 17244, a genome-scale metabolic model of Anaerofustis stercorihominis DSM 17244. It holds 11 reactions and 24 genes.

1. 2-Deoxy-D-ribose-5-phosphate acetaldehyde-lyase
   2-deoxy-D-ribose 5-phosphate(2-) <=> acetaldehyde + Glyceraldehyde 3-phosphate  (cytosol)
   Genes: 6666666.58838.peg.1784 or 6666666.58838.peg.27 or 6666666.58838.peg.779 or 6666666.58838.peg.721

2. Transaldolase, EC 2.2.1.2
   Glyceraldehyde 3-phosphate + Sedoheptulose 7-phosphate <=> D-Erythrose 4-phosphate + D-Fructose 6-phosphate  (cytosol)
   Genes: 6666666.58838.peg.1660 or 6666666.58838.peg.1770 or 6666666.58838.peg.132

3. Sedoheptulose 1,7-bisphosphate D-glyceraldehyde-3-phosphate-lyase, EC 4.1.2, 4.1.2.13
   Sedoheptulose 1,7-bisphosphate <=> Dihydroxyacetone phosphate + D-Erythrose 4-phosphate  (cytosol)
   Genes: 6666666.58838.peg.973 or 6666666.58838.peg.719 or 6666666.58838.peg.2069 or 6666666.58838.peg.733 or 6666666.58838.peg.2059 or 6666666.58838.peg.568

4. Transketolase, EC 2.2.1.1
   D-Erythrose 4-phosphate + D-xylulose 5-phosphate(2-) <=> D-Fructose 6-phosphate + Glyceraldehyde 3-phosphate  (cytosol)
   Genes: 6666666.58838.peg.2084 and 6666666.58838.peg.2085

5. Transketolase, EC 2.2.1.1
   alpha-D-Ribose 5-phosphate + D-xylulose 5-phosphate(2-) <=> Glyceraldehyde 3-phosphate + Sedoheptulose 7-phosphate  (cytosol)
   Genes: 6666666.58838.peg.2084 and 6666666.58838.peg.2085

6. ATPSedoheptulose 7-phosphate 1-phosphotransferase, EC 2.7.1, 2.7.1.11
   ATP + Sedoheptulose 7-phosphate => ADP + proton + Sedoheptulose 1,7-bisphosphate  (cytosol)
   Genes: 6666666.58838.peg.1893

7. Ribokinase, EC 2.7.1.15
   ATP + D-ribose => ADP + proton + alpha-D-Ribose 5-phosphate  (cytosol)

8. Phosphoribosylpyrophosphate Synthetase, EC 2.7.6.1
   ATP + alpha-D-Ribose 5-phosphate <=> AMP + proton + 5-Phospho-alpha-D-ribose 1-diphosphate  (cytosol)
   Genes: 6666666.58838.peg.2083

9. Ribose-5-Phosphate Isomerase, EC 5.3.1.6
   alpha-D-Ribose 5-phosphate <=> D-ribulose 5-phosphate(2-)  (cytosol)
   Genes: 6666666.58838.peg.1413 or 6666666.58838.peg.2095

10. Ribulose 5-Phosphate 3-Epimerase, EC 5.1.3.1
   D-ribulose 5-phosphate(2-) <=> D-xylulose 5-phosphate(2-)  (cytosol)
   Genes: 6666666.58838.peg.1415 or 6666666.58838.peg.1411 or 6666666.58838.peg.1296 or 6666666.58838.peg.1739 or 6666666.58838.peg.1412

11. Xylulokinase, EC 2.7.1.17
   ATP + D-xylulose => ADP + proton + D-xylulose 5-phosphate(2-)  (cytosol)

Genes: 6666666.58838.peg.1784, 6666666.58838.peg.27, 6666666.58838.peg.779, 6666666.58838.peg.721, 6666666.58838.peg.973, 6666666.58838.peg.719, 6666666.58838.peg.2069, 6666666.58838.peg.733, 6666666.58838.peg.2059, 6666666.58838.peg.568, 6666666.58838.peg.1893, 6666666.58838.peg.2083, 6666666.58838.peg.1415, 6666666.58838.peg.1411, 6666666.58838.peg.1296, 6666666.58838.peg.1739, 6666666.58838.peg.1412, 6666666.58838.peg.1413, 6666666.58838.peg.2095, 6666666.58838.peg.1660, 6666666.58838.peg.1770, 6666666.58838.peg.132, 6666666.58838.peg.2084, 6666666.58838.peg.2085